Histidine metabolism in Actinobacillus pleuropneumoniae serovar 11 str 56153
Subsystem of AGORA2 Actinobacillus pleuropneumoniae serovar 11 str 56153, a genome-scale metabolic model of Actinobacillus pleuropneumoniae serovar 11 str 56153, version 2.01. It holds 15 reactions and 16 genes.

- Hydrogen peroxide + Hydantoin-5-propionate ⇌ 4-Imidazolone-5-propanoate + H2O + O2 in the cytosol. 4-imidazolone-5-propanoate:oxygen oxidoreductase, encoded by WP_043991914.1.
- ATP + 5-Phospho-alpha-D-ribose 1-diphosphate → Diphosphate + 1-(5-Phosphoribosyl)-ATP in the cytosol. ATP phosphoribosyltransferase (EC 2.4.2.17), encoded by 754260.3.2177_1.peg. MetaNetX MNXR68424.
- H2O + 1-(5-Phosphoribosyl)-ATP → H+ + Diphosphate + 1-(5-Phosphoribosyl)-AMP in the cytosol. phosphoribosyl-ATP pyrophosphatase (EC 3.6.1.31), encoded by 754260.3.2186_5_4.peg. MetaNetX MNXR4426.
- H2O + 1-(5-Phosphoribosyl)-AMP → 1-(5-Phosphoribosyl)-5-[(5-phosphoribosylamino)methylideneamino]imidazole-4-carboxamide in the cytosol. phosphoribosyl-AMP cyclohydrolase (EC 3.5.4.19), encoded by 754260.3.2186_5_4.peg. MetaNetX MNXR4424.
- 1-(5-Phosphoribosyl)-5-[(5-phosphoribosylamino)methylideneamino]imidazole-4-carboxamide ⇌ 5-[(5-phospho-1-deoxyribulos-1-ylamino)methylideneamino]-1-(5-phosphoribosyl)imidazole-4-carboxamide in the cytosol. 1-(5-phosphoribosyl)-5-[(5-phosphoribosylamino)methylideneamino)imidazole-4-carboxamide isomerase (EC 5.3.1.16), encoded by 754260.3.2184_6.peg. MetaNetX MNXR4439.
- L-glutamine + 5-[(5-phospho-1-deoxyribulos-1-ylamino)methylideneamino]-1-(5-phosphoribosyl)imidazole-4-carboxamide → 5-Amino-1-(5-Phospho-D-ribosyl)imidazole-4-carboxamide + D-erythro-1-(Imidazol-4-yl)glycerol 3-phosphate + L-glutamate + H+ in the cytosol. Imidazole-glycerol-3-phosphate synthase (EC 2.4.2.-), encoded by 754260.3.2183_7.peg. MetaNetX MNXR31741.
- D-erythro-1-(Imidazol-4-yl)glycerol 3-phosphate → H2O + 3-(Imidazol-4-yl)-2-oxopropyl phosphate in the cytosol. imidazoleglycerol-phosphate dehydratase (EC 4.2.1.19), encoded by 754260.3.2181_11_8.peg. MetaNetX MNXR3090.
- 2-Oxoglutarate + L-Histidinol phosphate ⇌ L-glutamate + 3-(Imidazol-4-yl)-2-oxopropyl phosphate in the cytosol. Histidinol-phosphate aminotransferase (EC 2.6.1.9), encoded by 754260.3.2179_9.peg or 754260.3.770_9.peg. MetaNetX MNXR31722.
- N-Formimidoyl-L-glutamate + H2O + H+ → Formamide + L-glutamate in the cytosol. formimidoylglutamase (EC 3.5.3.8), encoded by APPSER11_RS05210. MetaNetX MNXR33152.
- H2O + L-Histidinol phosphate → L-Histidinol + phosphate in the cytosol. histidinol-phosphatase (EC 3.1.3.15), encoded by 754260.3.2181_11_8.peg. MetaNetX MNXR2969.
- H2O + L-Histidinol + 2 NAD+ → 3 H+ + L-histidine + 2 NADH in the cytosol. histidinol dehydrogenase (EC 1.1.1.23), encoded by 754260.3.2178_15.peg. MetaNetX MNXR2968.
- H+ + L-histidine → CO2 + Histamine in the cytosol. Histidine Decarboxylase (EC 4.1.1.22, 4.1.1.28), encoded by APPSER11_RS01805 or WP_043993274.1. Rhea 20843; KEGG R01167; MetaNetX MNXR100581.
- L-Histidinol + NAD+ ⇌ H+ + L-Histidinal + NADH in the cytosol. L-histidinol:NAD+ oxidoreductase, encoded by (hisD or APPSER11_RS10720) or (hisD or APPSER11_RS10720). MetaNetX MNXR58251.
- H2O + L-Histidinal + NAD+ → 2 H+ + L-histidine + NADH in the cytosol. L-histidinal:NAD+ oxidoreductase, encoded by (hisD or APPSER11_RS10720) or (hisD or APPSER11_RS10720). MetaNetX MNXR59227.
- H2O + imidazole-4-acetaldehyde + NAD+ → 2 H+ + imidazol-4-ylacetate + NADH in the cytosol. Imidazole Acetaldeyde Dehydrogenase (EC 1.2.1.3), encoded by DRF63_RS10935 or APPSER11_RS10675. Rhea 31062; KEGG R04065; MetaNetX MNXR95745.